De Novo Triacylglycerol Biosynthesis TG(18:2(9Z,12Z)/20:3(8Z,11Z,14Z)/18:3(6Z,9Z,12Z)) (SMP0159539, PW161208)

Organism: Bos taurus
Category: Metabolite Pathway / Metabolic
Propagated by homology from SMP0033262

Description:
A triglyceride (TG, triacylglycerol, TAG, or triacylglyceride) is an ester derived from glycerol and three fatty acids. Triglycerides are the main constituents of body fat in humans and other animals, as well as vegetable fat. They are also present in the blood to enable the bidirectional transference of adipose fat and blood glucose from the liver, and are a major component of human skin oils. (Wikipedia) De novo biosynthesis of triglycerides is also known as the phosphatidic acid pathway, and it is mainly associated with the liver and adipose tissue. All membrane-localized enzymes are coloured dark green in the image. First, dihydroxyacetone phosphate (or glycerone phosphate) from glycolysis is used by the cytosolic enzyme glycerol-3-phosphate dehydrogenase [NAD(+)] to synthesize sn-glycerol 3-phosphate. Second, the mitochondrial outer membrane enzyme glycerol-3-phosphate acyltransferase esterifies an acyl-group to the sn-1 position of sn-glycerol 3-phosphate to form 1-acyl-sn-glycerol 3-phosphate (lysophosphatidic acid or LPA). The next three steps are localized to the endoplasmic reticulum membrane. The enzyme 1-acyl-sn-glycerol-3-phosphate acyltransferase converts LPA into phosphatidic acid (1,2-diacyl-sn-glycerol 3-phosphate) by esterifying an acyl-group to the sn-2 position of the glycerol backbone. Next, magnesium-dependent phosphatidate phosphatase catalyzes the conversion of phosphatidic acid into diacylglycerol. Last, the enzyme diacylglycerol O-acyltransferase synthesizes triacylglycerol from diacylglycerol and a fatty acyl-CoA.

Reactions among these elements:
1. Dihydroxyacetone phosphate + NADH => Glycerol 3-phosphate + NAD; enzyme: Glycerol-3-phosphate dehydrogenase [NAD(+)], cytoplasmic (GPD1)
2. Linoleoyl-CoA + Glycerol 3-phosphate => Coenzyme A + LysoPA(18:2(9Z,12Z)/0:0); enzyme: Glycerol-3-phosphate acyltransferase (GNPAT), glycerol-3-phosphate acyltransferase
3. LysoPA(18:2(9Z,12Z)/0:0) + Dihomo-γ-Linolenoyl-CoA => Coenzyme A + PA(18:2(9Z,12Z)/20:3(8Z,11Z,14Z)); enzyme: 1-Acyl-sn-glycerol-3-phosphate acyltransferase (AGPAT1)
4. PA(18:2(9Z,12Z)/20:3(8Z,11Z,14Z)) + Water => DG(18:2(9Z,12Z)/20:3(8Z,11Z,14Z)/0:0) + Phosphate; enzyme: Phosphatidate phosphatase
5. DG(18:2(9Z,12Z)/20:3(8Z,11Z,14Z)/0:0) + γ-Linolenoyl-CoA => TG(18:2(9Z,12Z)/20:3(8Z,11Z,14Z)/18:3(6Z,9Z,12Z)) + Coenzyme A; enzyme: Diacylglycerol O-acyltransferase

Proteins:
Glycerol-3-phosphate dehydrogenase [NAD(+)], cytoplasmic (GPD1, Q5EA88)

Metabolites:
Coenzyme A; DG(18:2(9Z,12Z)/20:3(8Z,11Z,14Z)/0:0); Dihomo-γ-Linolenoyl-CoA; Dihydroxyacetone phosphate; Glycerol 3-phosphate; Hydrogen Ion; Linoleoyl-CoA; LysoPA(18:2(9Z,12Z)/0:0); NAD; NADH; PA(18:2(9Z,12Z)/20:3(8Z,11Z,14Z)); Phosphate; TG(18:2(9Z,12Z)/20:3(8Z,11Z,14Z)/18:3(6Z,9Z,12Z)); Water; γ-Linolenoyl-CoA

References:
PMID 16305752, PMID 16276094, PMID 11860120, PMID 19393038, PMID 11827942, PMID 12077321